Methionine Metabolism in an organism or community that the file does not name
Subsystem of target_model_Cluster24_nrps (kaist-sbml/gem), a genome-scale metabolic model of an organism or community that the file does not name. It holds 17 reactions and 22 genes.

1. O-acetylhomoserine (thiol)-lyase
   Hydrogen sulfide + O-Acetyl-L-homoserine <=> H+ + L-Homocysteine + Acetate  (cytoplasm)
   Genes: SVEN_RS04200 or SVEN_RS30750 or SVEN_RS17680 or SVEN_RS20195 or SVEN_RS22905

2. cystathionine gamma-synthase
   L-Cysteine + O-Acetyl-L-homoserine <=> Acetate + H+ + L-Cystathionine  (cytoplasm)
   Genes: SVEN_RS04200 or SVEN_RS30750 or SVEN_RS17680 or SVEN_RS20195 or SVEN_RS22905

3. cystathionine b-lyase, EC 4.4.1.8
   L-Cystathionine + H2O => L-Homocysteine + Pyruvate + Ammonium  (cytoplasm)
   Genes: SVEN_RS16875

4. adenosylhomocysteinase
   S-Adenosyl-L-homocysteine + H2O <=> L-Homocysteine + Adenosine  (cytoplasm)
   Genes: SVEN_RS13660 or SVEN_RS20255

5. homocysteine S-methyltransferase, EC 2.1.1, 2.1.1.10
   L-Homocysteine + S-Adenosyl-L-methionine => S-Adenosyl-L-homocysteine + H+ + L-Methionine  (cytoplasm)
   Genes: SVEN_RS28700

6. methionine adenosyltransferase, EC 2.5.1.6
   H2O + ATP + L-Methionine => Phosphate + S-Adenosyl-L-methionine + Diphosphate  (cytoplasm)
   Genes: SVEN_RS20235 or SVEN_RS05230 or SVEN_RS17295

7. methionine synthase, EC 2.1.1.13
   5-Methyltetrahydrofolate + L-Homocysteine => 5,6,7,8-Tetrahydrofolate + L-Methionine + H+  (cytoplasm)
   Genes: SVEN_RS20245 or SVEN_RS06110

8. 5-methyltetrahydropteroyltriglutamate-homocysteine S-methyltransferase, EC 2.1.1.14
   5-Methyltetrahydropteroyltri-L-glutamate + L-Homocysteine => Tetrahydropteroyltri-L-glutamate + L-Methionine  (cytoplasm)
   Genes: SVEN_RS27690

9. homoserine O-succinyltransferase, EC 2.3.1.46
   L-Homoserine + Succinyl-CoA => CoA + O-Succinyl-L-homoserine  (cytoplasm)

10. O-succinylhomoserine lyase (L-cysteine), EC 2.5.1.48
   L-Cysteine + O-Succinyl-L-homoserine => Succinate + L-Cystathionine + H+  (cytoplasm)
   Genes: SVEN_RS04200 or SVEN_RS30750 or SVEN_RS17680 or SVEN_RS20195 or SVEN_RS22905

11. O-succinylhomoserine lyase (H2S), EC 2.5.1.-, 2.5.1.48
   Hydrogen sulfide + O-Succinyl-L-homoserine => L-Homocysteine + H+ + Succinate  (cytoplasm)
   Genes: SVEN_RS04200 or SVEN_RS30750 or SVEN_RS17680 or SVEN_RS20195 or SVEN_RS22905

12. O-succinylhomoserine lyase (elimination)
   H2O + O-Succinyl-L-homoserine => Succinate + Ammonium + H+ + 2-Oxobutanoate  (cytoplasm)
   Genes: SVEN_RS04200 or SVEN_RS30750 or SVEN_RS17680 or SVEN_RS20195 or SVEN_RS22905

13. L-methionine-S-oxide reductase, EC 1.8.4.13, 1.8.4.14
   Reduced thioredoxin + L-Methionine Sulfoxide => Oxidized thioredoxin + L-Methionine + H2O  (cytoplasm)
   Genes: (SVEN_RS34085 and SCO4956) or SVEN_RS25260 or SVEN_RS18115 or SVEN_RS25260 or SVEN_RS18115

14. L-methionine-R-sulfoxide reductase, EC 1.8.4.14
   L-methionine-R-sulfoxide + Reduced thioredoxin => Oxidized thioredoxin + L-Methionine + H2O  (cytoplasm)
   Genes: (SVEN_RS34085 and SVEN_RS29140) or SVEN_RS25260 or SVEN_RS18115 or SVEN_RS25260 or SVEN_RS18115

15. spermidine synthase, EC 2.5.1.16
   S-Adenosylmethioninamine + Putrescine => 5-Methylthioadenosine + H+ + Spermidine  (cytoplasm)
   Genes: SVEN_RS16900

16. 5'-methylthioadenosine phosphorylase, EC 2.4.2.28
   5-Methylthioadenosine + Phosphate => Adenine + 5-Methylthio-5-deoxy-D-ribose 1-phosphate  (cytoplasm)
   Genes: SVEN_RS15000

17. spermine synthase, EC 2.5.1.16, 2.5.1.22
   Spermidine + S-Adenosylmethioninamine => H+ + Spermine + 5-Methylthioadenosine  (cytoplasm)
   Genes: SVEN_RS16900

Genes: SVEN_RS13660, SVEN_RS20255, SVEN_RS04200, SVEN_RS30750, SVEN_RS17680, SVEN_RS20195, SVEN_RS22905, SVEN_RS16875, SVEN_RS28700, SVEN_RS20235, SVEN_RS05230, SVEN_RS17295, SVEN_RS20245, SVEN_RS06110, SVEN_RS34085, SCO4956, SVEN_RS25260, SVEN_RS18115, SVEN_RS29140, SVEN_RS27690, SVEN_RS15000, SVEN_RS16900